Pathway: Streptomycin biosynthesis - Sphingomonas sp. So64.6b
KEGG pathway spso00521
Organism: Sphingomonas sp. So64.6b (Prokaryotes > Bacteria > Alphaproteobacteria > Sphingomonas)
Projected from a reference pathway through KEGG orthologs, so not all of it need apply to this organism.
Only part of this genome's gene assignments is listed here.
Class: Metabolism > Biosynthesis of other secondary metabolites

[Reactions]
  dTDP-glucose => dTDP-4-oxo-6-deoxy-D-glucose. dTDP-glucose <=> dTDP-4-oxo-6-deoxy-D-glucose + H2O (R06513, EC 4.2.1.46). Catalysed by dTDP-glucose 4,6-dehydratase: rfbB (G4G27_10840).
  D-Glucose => D-Glucose 6-phosphate. ATP + D-Glucose <=> ADP + D-Glucose 6-phosphate (R00299, EC 2.7.1.2). Catalysed by glucokinase: glk (G4G27_07430).
